One subsystem of F_nucleatum_subsp_vincentii (behzadk/ParaGEM), a genome-scale metabolic model of an organism or community that the file does not name: 9 reactions and 10 genes.
The model file names no subsystems; reactions are grouped by the subsystem or pathway that their identifiers have in BiGG, VMH, KEGG or MetaCyc, so a group may be only a fragment of its pathway.

1. Alanyl aminopeptidase (cys-gly), EC 3.4.13.18
   Cys-Gly + H2O => L-Cysteine + Glycine  (cytosol)
   Genes: EAA23106_1 or EAA23704_1 or EAA24873_1

2. Cysteine synthase  Thiosulfate, EC 2.5.1.47, 2.5.1.49, 4.2.99.8
   O-Acetyl-L-serine + Reduced thioredoxin + Thiosulfate <=> Acetate + L-Cysteine + H+ + Sulfite + Oxidized thioredoxin  (cytosol)
   Genes: EAA24460_1

3. Cysteine Desulfhydrase, EC 4.4.1.8
   L-Cysteine + H2O => Hydrogen sulfide + Ammonium + Pyruvate  (cytosol)
   Genes: EAA23213_1 or EAA23407_1 or EAA24310_1

4. Cysteine synthase, EC 2.5.1.65
   O-Acetyl-L-serine + Hydrogen sulfide => Acetate + L-Cysteine + H+  (cytosol)
   Genes: EAA24121_1 or EAA24460_1

5. Cysteine desulfurase
   L-Cysteine => L-Alanine + Sulfur  (cytosol)
   Genes: EAA23106_1

6. Cysteine synthase, EC 2.5.1.47, 2.5.1.65
   O-Acetyl-L-serine + Hydrogen sulfide => Acetate + L-Cysteine  (cytosol)
   Genes: EAA24460_1

7. Sulfate adenyltransferase, EC 2.7.7.4
   ATP + GTP + H2O + Sulfate => Adenosine 5'-phosphosulfate + GDP + Phosphate + Diphosphate  (cytosol)
   Genes: EAA25023_1

8. Serine O-acetyltransferase, EC 2.3.1.30
   Acetyl-CoA + L-Serine <=> O-Acetyl-L-serine + CoA  (cytosol)
   Genes: EAA24614_1

9. O-acetyl-L-serine sulfhydrylase, EC 2.5.1.47
   O-Acetyl-L-serine + Thiosulfate => Acetate + S-Sulfo-L-cysteine  (cytosol)
   Genes: EAA24460_1

Genes: EAA24460_1, EAA23106_1, EAA23704_1, EAA24873_1, EAA23213_1, EAA23407_1, EAA24310_1, EAA24121_1, EAA25023_1, EAA24614_1

Subsystem: Cysteine Metabolism